# Cardiolipin Biosynthesis CL(i-15:0/i-15:0/i-15:0/20:0) (PW451560)

Organism: Homo sapiens
Category: Metabolic

## Reactions among these elements
1. Dihydroxyacetone phosphate + NADH => Glycerol 3-phosphate + NAD; enzyme: Glycerol-3-phosphate dehydrogenase [NAD(+)], cytoplasmic (GPD1)
2. Isopentadecanoyl-CoA + Glycerol 3-phosphate => Coenzyme A + LysoPA(i-15:0/0:0); enzyme: Glycerol-3-phosphate acyltransferase

## Proteins
Glycerol-3-phosphate dehydrogenase [NAD(+)], cytoplasmic (GPD1, P21695); 1-Acyl-sn-glycerol-3-phosphate acyltransferase epsilon (AGPAT5, Q9NUQ2); Phosphatidate cytidylyltransferase 2 (CDS2, O95674); CDP-diacylglycerol--glycerol-3-phosphate 3-phosphatidyltransferase, mitochondrial (PGS1, Q32NB8); Phosphatidylglycerophosphatase and protein-tyrosine phosphatase 1 (PTPMT1, Q8WUK0); Cardiolipin synthase (CRLS1, Q9UJA2); Glycerol-3-phosphate acyltransferase

## Genes in the diagram
GPAM

## Metabolites
CDP-DG(i-15:0/i-15:0); Coenzyme A; Cytidine monophosphate; Cytidine triphosphate; Dihydroxyacetone phosphate; Glycerol 3-phosphate; Hydrogen Ion; Isopentadecanoyl-CoA; LysoPA(i-15:0/0:0); NAD; NADH; PA(i-15:0/i-15:0); PG(16:0/16:0); Phosphate; Pyrophosphate; Water

## Description
Cardiolipin (CL) is an important component of the inner mitochondrial membrane where it constitutes about 20% of the total lipid composition. It is essential for the optimal function of numerous enzymes that are involved in mitochondrial energy metabolism (Wikipedia). Cardiolipin biosynthesis occurs mainly in the mitochondria, but there also exists an alternative synthesis route for CDP-diacylglycerol that takes place in the endoplasmic reticulum. This second route may supplement this pathway. All membrane-localized enzymes are coloured dark green in the image. First, dihydroxyacetone phosphate (or glycerone phosphate) from glycolysis is used by the cytosolic enzyme glycerol-3-phosphate dehydrogenase [NAD(+)] to synthesize sn-glycerol 3-phosphate. Second, the mitochondrial outer membrane enzyme glycerol-3-phosphate acyltransferase esterifies an acyl-group to the sn-1 position of sn-glycerol 3-phosphate to form 1-acyl-sn-glycerol 3-phosphate (lysophosphatidic acid or LPA). Third, the enzyme 1-acyl-sn-glycerol-3-phosphate acyltransferase converts LPA into phosphatidic acid (PA or 1,2-diacyl-sn-glycerol 3-phosphate) by esterifying an acyl-group to the sn-2 position of the glycerol backbone. PA is then transferred to the inner mitochondrial membrane to continue cardiolipin synthesis. Fourth, magnesium-dependent phosphatidate cytidylyltransferase catalyzes the conversion of PA into CDP-diacylglycerol. Fifth, CDP-diacylglycerol--glycerol-3-phosphate 3-phosphatidyltransferase synthesizes phosphatidylglycerophosphate (PGP). Sixth, phosphatidylglycerophosphatase and protein-tyrosine phosphatase dephosphorylates PGP to form phosphatidylglycerol (PG). Last, cardiolipin synthase catalyzes the synthesis of cardiolipin by transferring a phosphatidyl group from a second CDP-diacylglycerol to PG. It requires a divalent metal cation cofactor.

## References
PMID 16678169, PMID 21173190, PMID 22409430, PMID 16460752